Exchange macromolecule protein in Ralstonia solanacearum
Subsystem of Ralstonia solanacearum (kerima01/FluxAnalysis_Ralstonia), a genome-scale metabolic model of Ralstonia solanacearum. It holds 49 reactions and 49 genes.

1. Protein exchange RSc0249
   Protein RSc0249 putative calcium binding hemolysin [extracellular] → Protein RSc0249 putative calcium binding hemolysin [boundary]
   Genes: e0287

2. Protein exchange RSp0294
   Protein RSp0294 putative calcium binding hemolysin [extracellular] → Protein RSp0294 putative calcium binding hemolysin [boundary]
   Genes: e0299

3. Protein exchange Tek2
   Protein Tek2 28k dalton fragment [extracellular] → Protein Tek2 28k dalton fragment [boundary]
   Genes: e0315

4. Protein exchange Pme
   Protein Pme pectinesterase [extracellular] → Protein Pme pectinesterase [boundary]
   Genes: e0279

5. Protein exchange RSp1444
   Protein RSp1444 hemagglutinin like [extracellular] → Protein RSp1444 hemagglutinin like [boundary]
   Genes: e0308

6. Protein exchange RSp0540
   Protein RSp0540 hemagglutinin like [extracellular] → Protein RSp0540 hemagglutinin like [boundary]
   Genes: e0302

7. Protein exchange RSp0295 act
   Protein RSp0295 putative calcium binding hemolysin activated [extracellular] → Protein RSp0295 putative calcium binding hemolysin activated [boundary]
   Genes: e0300

8. Protein exchange RSc0246
   Protein RSc0246 putative calcium binding hemolysin [extracellular] → Protein RSc0246 putative calcium binding hemolysin [boundary]
   Genes: e0285

9. Protein exchange RSc3151
   Protein RSc3151 L Phenylalanine oxidase [extracellular] → Protein RSc3151 L Phenylalanine oxidase [boundary]
   Genes: e0292

10. Protein exchange RSc0887
   Protein RSc0887 hemagglutinin like [extracellular] → Protein RSc0887 hemagglutinin like [boundary]
   Genes: e0289

11. Protein exchange PglA
   Protein PglA polygalacturonase [extracellular] → Protein PglA polygalacturonase [boundary]
   Genes: e0277

12. Protein exchange Mel
   Protein Mel Tyrosinase [extracellular] → Protein Mel Tyrosinase [boundary]
   Genes: e0273

13. Protein exchange RSp0030
   Protein RSp0030 beta lactamase [extracellular] → Protein RSp0030 beta lactamase [boundary]
   Genes: e0296

14. Protein exchange pehC
   Protein PehC polygalacturonase [extracellular] → Protein PehC polygalacturonase [boundary]
   Genes: e0276

15. Protein exchange RSc0102
   Protein RSc0102 putative calcium binding hemolysin [extracellular] → Protein RSc0102 putative calcium binding hemolysin [boundary]
   Genes: e0281

16. Protein exchange RSp1539
   Protein RSp1539 hemagglutinin like [extracellular] → Protein RSp1539 hemagglutinin like [boundary]
   Genes: e0312

17. Protein exchange RSp1180 act
   Protein RSp1180 adhesin like protein pili associated activated [extracellular] → Protein RSp1180 adhesin like protein pili associated activated [boundary]
   Genes: e0306

18. Protein exchange RSp1467
   Protein RSp1467 aspartic protease [extracellular] → Protein RSp1467 aspartic protease [boundary]
   Genes: e0310

19. Protein exchange RSc1775
   Protein RSc1775 hemagglutinin like [extracellular] → Protein RSc1775 hemagglutinin like [boundary]
   Genes: e0290

20. Protein exchange Rsl
   Protein_Rsl [extracellular] → Protein_Rsl [boundary]
   Genes: e0294

21. Protein exchange RSp1073
   Protein RSp1073 hemagglutinin like [extracellular] → Protein RSp1073 hemagglutinin like [boundary]
   Genes: e0305

22. Protein exchange RSc2149
   Protein RSc2149 poly 3 hydroxybutyrate depolymerase like [extracellular] → Protein RSc2149 poly 3 hydroxybutyrate depolymerase like [boundary]
   Genes: e0291

23. Protein exchange RSp0630
   Protein RSp0630 phospholipase [extracellular] → Protein RSp0630 phospholipase [boundary]
   Genes: e0303

24. Protein exchange RSc0102 act
   Protein RSc0102 putative calcium binding hemolysin activated [extracellular] → Protein RSc0102 putative calcium binding hemolysin activated [boundary]
   Genes: e0280

25. Protein exchange Egl
   Protein Egl endo 1 4 BETA glucanase [extracellular] → Protein Egl endo 1 4 BETA glucanase [boundary]
   Genes: e0271

26. Protein_exchange_ RSp0881
   Protein RSp0881 putative endoglucanase [extracellular] → Protein RSp0881 putative endoglucanase [boundary]
   Genes: e0446

27. Protein exchange RSp1536
   Protein RSp1536 hemagglutinin like [extracellular] → Protein RSp1536 hemagglutinin like [boundary]
   Genes: e0311

28. Protein exchange Expansin
   Protein Expansin like [extracellular] → Protein Expansin like [boundary]
   Genes: e0272

29. Protein exchange RSp1466
   Protein RSp1466 aspartic protease [extracellular] → Protein RSp1466 aspartic protease [boundary]
   Genes: e0309

30. Protein exchange RSc0104 act
   Protein RSc0104 putative calcium binding hemolysin activated [extracellular] → Protein RSc0104 putative calcium binding hemolysin activated [boundary]
   Genes: e0282

31. Protein exchange RSp0294 act
   Protein RSp0294 putative calcium binding hemolysin activated [extracellular] → Protein RSp0294 putative calcium binding hemolysin activated [boundary]
   Genes: e0298

32. Plant cell Protein exchange
   Protein [extracellular] ⇌ Protein [boundary]
   Genes: e0274

33. Protein exchange PlcN
   Protein PlcN phospholipase [extracellular] → Protein PlcN phospholipase [boundary]
   Genes: e0278

34. Protein exchange PehB
   Protein PehB exo poly galacturonase [extracellular] → Protein PehB exo poly galacturonase [boundary]
   Genes: e0275

35. Protein exchange Tek
   Protein Tek 28k dalton fragment [extracellular] ⇌ Protein Tek 28k dalton fragment [boundary]
   Genes: e0424

36. Protein exchange RSc0337
   Protein RSc0337 polyphenol oxidase B [extracellular] → Protein RSc0337 polyphenol oxidase B [boundary]
   Genes: e0288

37. Protein exchange RSp1180
   Protein RSp1180 adhesin like protein pili associated [extracellular] → Protein RSp1180 adhesin like protein pili associated [boundary]
   Genes: e0307

38. Protein exchange RSp1545
   Protein RSp1545 hemagglutinin like [extracellular] → Protein RSp1545 hemagglutinin like [boundary]
   Genes: e0313

39. Plant cell Peptide exchange
   Peptide [extracellular] ⇌ Peptide [boundary]
   Genes: e0262

40. Protein exchange RSc0249 act
   Protein RSc0249 putative calcium binding hemolysin activated [extracellular] → Protein RSc0249 putative calcium binding hemolysin activated [boundary]
   Genes: e0286

41. Protein exchange RSp0275
   Protein RSp0275 chitinase [extracellular] → Protein RSp0275 chitinase [boundary]
   Genes: e0297

42. Protein exchange Rsl2
   Protein_Rsl2 [extracellular] → Protein_Rsl2 [boundary]
   Genes: e0295

43. Protein exchange RSp0295
   Protein RSp0295 putative calcium binding hemolysin [extracellular] → Protein RSp0295 putative calcium binding hemolysin [boundary]
   Genes: e0301

44. Protein exchange RSc0246 act
   Protein RSc0246 putative calcium binding hemolysin activated [extracellular] → Protein RSc0246 putative calcium binding hemolysin activated [boundary]
   Genes: e0284

45. Protein exchange RSp1620
   Protein RSp1620 hemagglutinin like [extracellular] → Protein RSp1620 hemagglutinin like [boundary]
   Genes: e0314

46. Protein exchange RSc0104
   Protein RSc0104 putative calcium binding hemolysin [extracellular] → Protein RSc0104 putative calcium binding hemolysin [boundary]
   Genes: e0283

47. Protein exchange RSp1071
   Protein RSp1071 hemagglutinin like [extracellular] → Protein RSp1071 hemagglutinin like [boundary]
   Genes: e0304

48. Protein exchange RSc3188
   Protein RSc3188 hemagglutinin like [extracellular] → Protein RSc3188 hemagglutinin like [boundary]
   Genes: e0293

49. Protein exchange CbhA
   Protein CbhA exoglucanase A [extracellular] → Protein CbhA exoglucanase A [boundary]
   Genes: e0270

Genes: e0287, e0299, e0315, e0279, e0308, e0302, e0300, e0285, e0292, e0289, e0277, e0273, e0296, e0276, e0281, e0312, e0306, e0310, e0290, e0294, e0305, e0291, e0303, e0280, e0271, e0446, e0311, e0272, e0309, e0282, e0298, e0274, e0278, e0275, e0424, e0288, e0307, e0313, e0262, e0286, e0297, e0295, e0301, e0284, e0314, e0283, e0304, e0293, e0270